# Microbial metabolism in diverse environments - Cryobacterium sp. LW097 (part 1 of 2)
KEGG pathway cry01120
Organism: Cryobacterium sp. LW097 (Prokaryotes > Bacteria > Actinomycetota > Cryobacterium)
Derived from the reference map by orthology, which does not show that the pathway is active here.
Class: Pathway map

Pentose phosphate pathway (Pentose phosphate cycle) (module M00004, complete in this genome)
(1) beta-D-Glucose 6-phosphate <=> D-Glucono-1,5-lactone 6-phosphate. beta-D-Glucose 6-phosphate + NADP+ <=> D-Glucono-1,5-lactone 6-phosphate + NADPH + H+ (R02736, EC 1.1.1.363, 1.1.1.49). Catalysed by glucose-6-phosphate 1-dehydrogenase: B7495_08810. Alternatively: beta-D-Glucose 6-phosphate + NAD+ <=> D-Glucono-1,5-lactone 6-phosphate + NADH + H+ (R10907, EC 1.1.1.363). Catalysed by glucose-6-phosphate 1-dehydrogenase: B7495_08810.
(2) D-Glucono-1,5-lactone 6-phosphate <=> 6-Phospho-D-gluconate. D-Glucono-1,5-lactone 6-phosphate + H2O <=> 6-Phospho-D-gluconate (R02035, EC 3.1.1.31). Catalysed by 6-phosphogluconolactonase: pgl (B7495_08820).
(3) 6-Phospho-D-gluconate <=> D-Ribulose 5-phosphate. 6-Phospho-D-gluconate + NADP+ <=> D-Ribulose 5-phosphate + CO2 + NADPH + H+ (R01528, EC 1.1.1.44). Catalysed by 6-phosphogluconate dehydrogenase: gnd (B7495_00015), B7495_11780. Alternatively: 6-Phospho-D-gluconate + NAD+ <=> D-Ribulose 5-phosphate + CO2 + NADH + H+ (R10221, EC 1.1.1.343). Catalysed by 6-phosphogluconate dehydrogenase: gnd, B7495_11780.
(4) D-Ribulose 5-phosphate <=> D-Xylulose 5-phosphate (R01529, EC 5.1.3.1). Catalysed by ribulose-phosphate 3-epimerase: rpe (B7495_08990).
(5) From the product of step 3: D-Ribulose 5-phosphate <=> D-Ribose 5-phosphate. D-Ribose 5-phosphate <=> D-Ribulose 5-phosphate (R01056, EC 5.3.1.6). Catalysed by ribose 5-phosphate isomerase B: B7495_09800.
(6) D-Ribose 5-phosphate + D-Xylulose 5-phosphate <=> Sedoheptulose 7-phosphate + D-Glyceraldehyde 3-phosphate. Sedoheptulose 7-phosphate + D-Glyceraldehyde 3-phosphate <=> D-Ribose 5-phosphate + D-Xylulose 5-phosphate (R01641, EC 2.2.1.1). Catalysed by transketolase: B7495_08795, tkt (B7495_12615).
(7) Sedoheptulose 7-phosphate + D-Glyceraldehyde 3-phosphate <=> D-Erythrose 4-phosphate + D-Fructose 6-phosphate (R08575, EC 2.2.1.2). Catalysed by transaldolase: tal (B7495_08800).
(8) D-Erythrose 4-phosphate + D-Xylulose 5-phosphate <=> D-Fructose 6-phosphate + D-Glyceraldehyde 3-phosphate. D-Fructose 6-phosphate + D-Glyceraldehyde 3-phosphate <=> D-Erythrose 4-phosphate + D-Xylulose 5-phosphate (R01067, EC 2.2.1.1). Catalysed by transketolase: B7495_08795, tkt.
(9) D-Fructose 6-phosphate <=> alpha-D-Glucose 6-phosphate. alpha-D-Glucose 6-phosphate <=> D-Fructose 6-phosphate (R13199, EC 5.3.1.9). Catalysed by glucose-6-phosphate isomerase: B7495_08805.
(10) alpha-D-Glucose 6-phosphate <=> beta-D-Glucose 6-phosphate (R02739, EC 5.1.3.15, 5.3.1.9). Catalysed by glucose-6-phosphate 1-epimerase: B7495_17440; glucose-6-phosphate isomerase: B7495_08805.

Methylcitrate cycle (module M00982, complete in this genome)
(1) Oxaloacetate + Propanoyl-CoA <=> 2-Methylcitrate. 2-Methylcitrate + CoA <=> Propanoyl-CoA + Oxaloacetate + H2O (R00931, EC 2.3.3.5). Catalysed by 2-methylcitrate synthase: B7495_03550.
(2) 2-Methylcitrate <=> 2-Methyl-trans-aconitate. Reaction R11263. No gene is listed for this step.
(3) 2-Methyl-trans-aconitate <=> (Z)-But-2-ene-1,2,3-tricarboxylate. Reaction R11264. No gene is listed for this step.
* Alternative to steps 2-3: 2-Methylcitrate <=> (Z)-But-2-ene-1,2,3-tricarboxylate. 2-Methylcitrate <=> (Z)-But-2-ene-1,2,3-tricarboxylate + H2O (R04424, EC 4.2.1.79). Catalysed by 2-methylcitrate dehydratase: B7495_03540.
(4) (Z)-But-2-ene-1,2,3-tricarboxylate <=> (2S,3R)-3-Hydroxybutane-1,2,3-tricarboxylate. (2S,3R)-3-Hydroxybutane-1,2,3-tricarboxylate <=> (Z)-But-2-ene-1,2,3-tricarboxylate + H2O (R04425, EC 4.2.1.99). Catalysed by aconitate hydratase A / 2-methylisocitrate dehydratase: acnA (B7495_09430).
(5) (2S,3R)-3-Hydroxybutane-1,2,3-tricarboxylate <=> Succinate. (2S,3R)-3-Hydroxybutane-1,2,3-tricarboxylate <=> Pyruvate + Succinate (R00409, EC 4.1.3.30). Catalysed by isocitrate/methylisocitrate lyase: B7495_01490; methylisocitrate lyase: prpB (B7495_03545).
(6) Succinate <=> Fumarate. Quinone + Succinate <=> Hydroquinone + Fumarate (R02164, EC 1.3.5.1). Catalysed by succinate dehydrogenase flavoprotein subunit: B7495_02845; succinate dehydrogenase iron-sulfur subunit: B7495_02840; succinate dehydrogenase cytochrome b subunit: sdhC (B7495_02855); succinate dehydrogenase membrane anchor subunit: B7495_02850.
(7) Fumarate <=> (S)-Malate. (S)-Malate <=> Fumarate + H2O (R01082, EC 4.2.1.2). Catalysed by fumarate hydratase, class II: aspA (B7495_11595).
(8) (S)-Malate <=> Oxaloacetate. (S)-Malate + NAD+ <=> Oxaloacetate + NADH + H+ (R00342, EC 1.1.1.37). Catalysed by malate dehydrogenase: B7495_04120. Alternatively: (S)-Malate + Quinone <=> Oxaloacetate + Hydroquinone (R00361, EC 1.1.5.4). Catalysed by malate dehydrogenase (quinone): B7495_02325.

Dissimilatory nitrate reduction, nitrate => ammonia (module M00530, complete in this genome)
(1) Nitrate <=> Nitrite. Nitrite + Acceptor + H2O <=> Nitrate + Reduced acceptor (R00798, EC 1.7.99.-). Catalysed by assimilatory nitrate reductase electron transfer subunit: B7495_05420; nitrate reductase / nitrite oxidoreductase, alpha subunit: B7495_10885, B7495_16060; nitrate reductase / nitrite oxidoreductase, beta subunit: narH (B7495_10880), narH (B7495_16055); assimilatory nitrate reductase catalytic subunit: B7495_05415; nitrate reductase gamma subunit: narI (B7495_10870), narI (B7495_16045). Alternatively: Nitrate + Hydroquinone <=> Nitrite + Quinone + H2O (R09497, EC 1.7.5.1). Catalysed by nitrate reductase / nitrite oxidoreductase, alpha subunit: B7495_10885, B7495_16060; nitrate reductase / nitrite oxidoreductase, beta subunit: narH; nitrate reductase gamma subunit: narI.
(2) Nitrite <=> Ammonia. Ammonia + 3 NAD+ + 2 H2O <=> Nitrite + 3 NADH + 3 H+ (R00787, EC 1.7.1.15). Catalysed by nitrite reductase (NADH) large subunit: B7495_05390, B7495_15835; nitrite reductase (NADH) small subunit: nirD (B7495_05395), nirD (B7495_15830).

Phosphate acetyltransferase-acetate kinase pathway, acetyl-CoA => acetate (module M00579, complete in this genome)
(1) Acetyl-CoA <=> Acetyl phosphate. Acetyl-CoA + Orthophosphate <=> CoA + Acetyl phosphate (R00230, EC 2.3.1.8). Catalysed by phosphate acetyltransferase: B7495_02150.
(2) Acetyl phosphate <=> Acetate. ATP + Acetate <=> ADP + Acetyl phosphate (R00315, EC 2.7.2.1). Catalysed by acetate kinase: B7495_02155.

Reductive pentose phosphate cycle (Calvin cycle) (module M00165, partly present)
(1) CO2 + D-Ribulose 1,5-bisphosphate <=> 3-Phospho-D-glycerate. Reaction R00024. No gene is listed for this step.
(2) 3-Phospho-D-glycerate <=> 3-Phospho-D-glyceroyl phosphate. ATP + 3-Phospho-D-glycerate <=> ADP + 3-Phospho-D-glyceroyl phosphate (R01512, EC 2.7.2.3). Catalysed by phosphoglycerate kinase: pgk (B7495_08840).
(3) 3-Phospho-D-glyceroyl phosphate <=> D-Glyceraldehyde 3-phosphate. D-Glyceraldehyde 3-phosphate + Orthophosphate + NAD+ <=> 3-Phospho-D-glyceroyl phosphate + NADH + H+ (R01061, EC 1.2.1.12). Catalysed by glyceraldehyde 3-phosphate dehydrogenase (phosphorylating): gap (B7495_08845).
(4) D-Glyceraldehyde 3-phosphate <=> Glycerone phosphate (R01015, EC 5.3.1.1). Catalysed by triosephosphate isomerase (TIM): B7495_08835.
(5) D-Glyceraldehyde 3-phosphate + Glycerone phosphate <=> D-Fructose 1,6-bisphosphate. D-Fructose 1,6-bisphosphate <=> Glycerone phosphate + D-Glyceraldehyde 3-phosphate (R01068, EC 4.1.2.13). Catalysed by fructose-bisphosphate aldolase, class II: B7495_11560.
(6) D-Fructose 1,6-bisphosphate <=> D-Fructose 6-phosphate. D-Fructose 1,6-bisphosphate + H2O <=> D-Fructose 6-phosphate + Orthophosphate (R00762, EC 3.1.3.11). Catalysed by fructose-1,6-bisphosphatase II: glpX (B7495_09315), glpX (B7495_11555).
(7) D-Fructose 6-phosphate + D-Glyceraldehyde 3-phosphate <=> D-Erythrose 4-phosphate + D-Xylulose 5-phosphate. Reaction R01067 (B7495_08795, tkt), as in step 8 of module M00004.
(8) D-Erythrose 4-phosphate + Glycerone phosphate <=> Sedoheptulose 1,7-bisphosphate. Sedoheptulose 1,7-bisphosphate <=> Glycerone phosphate + D-Erythrose 4-phosphate (R01829, EC 4.1.2.13). Catalysed by fructose-bisphosphate aldolase, class II: B7495_11560.
(9) From the product of step 7: D-Erythrose 4-phosphate + D-Fructose 6-phosphate <=> Sedoheptulose 7-phosphate + D-Glyceraldehyde 3-phosphate. Reaction R08575 (tal), as in step 7 of module M00004.
(10) From the product of step 8: Sedoheptulose 1,7-bisphosphate <=> Sedoheptulose 7-phosphate. Reaction R01845. No gene is listed for this step.
(11) Sedoheptulose 7-phosphate + D-Glyceraldehyde 3-phosphate <=> D-Ribose 5-phosphate + D-Xylulose 5-phosphate. Reaction R01641 (B7495_08795, tkt), as in step 6 of module M00004.
(12) D-Ribose 5-phosphate <=> D-Ribulose 5-phosphate. Reaction R01056 (B7495_09800), as in step 5 of module M00004.
(13) From the product of step 11: D-Xylulose 5-phosphate <=> D-Ribulose 5-phosphate. Reaction R01529 (rpe), as in step 4 of module M00004.
(14) D-Ribulose 5-phosphate <=> D-Ribulose 1,5-bisphosphate. Reaction R01523. No gene is listed for this step.

Reductive citrate cycle (Arnon-Buchanan cycle) (module M00173, partly present)
(1) Acetyl-CoA <=> Pyruvate. Reaction R01196 or R10866. No gene is listed for this step.
(2) Pyruvate <=> Phosphoenolpyruvate. ATP + Pyruvate + H2O <=> AMP + Phosphoenolpyruvate + Orthophosphate (R00199, EC 2.7.9.2). Catalysed by pyruvate, water dikinase: B7495_06875.
(3) Phosphoenolpyruvate <=> Oxaloacetate. Reaction R00345. No gene is listed for this step.
* Alternative to steps 2-3: Pyruvate <=> Oxaloacetate. ATP + Pyruvate + HCO3- <=> ADP + Orthophosphate + Oxaloacetate (R00344, EC 6.4.1.1). Catalysed by pyruvate carboxylase: B7495_07605.
(4) Oxaloacetate <=> (S)-Malate. Reaction R00342 (B7495_04120), as in step 8 of module M00982.
(5) (S)-Malate <=> Fumarate. Reaction R01082 (aspA), as in step 7 of module M00982.
(6) Fumarate <=> Succinate. Reaction R02164 (B7495_02845, B7495_02840, sdhC, B7495_02850), as in step 6 of module M00982.
(7) Succinate <=> Succinyl-CoA. ATP + Succinate + CoA <=> ADP + Orthophosphate + Succinyl-CoA (R00405, EC 6.2.1.5). Catalysed by succinyl-CoA synthetase alpha subunit: B7495_13950; succinyl-CoA synthetase beta subunit: B7495_13955.
(8) Succinyl-CoA <=> 2-Oxoglutarate. Reaction R01197. No gene is listed for this step.
(9) 2-Oxoglutarate <=> Isocitrate. Isocitrate + NADP+ <=> 2-Oxoglutarate + CO2 + NADPH + H+ (R00267, EC 1.1.1.42). Catalysed by isocitrate dehydrogenase: B7495_13880.
(10) Isocitrate <=> cis-Aconitate. Isocitrate <=> cis-Aconitate + H2O (R01900, EC 4.2.1.3). Catalysed by aconitate hydratase A / 2-methylisocitrate dehydratase: acnA.
(11) cis-Aconitate <=> Citrate. Citrate <=> cis-Aconitate + H2O (R01325, EC 4.2.1.3). Catalysed by aconitate hydratase A / 2-methylisocitrate dehydratase: acnA.
(12) Citrate <=> (3S)-Citryl-CoA. Reaction R01322. No gene is listed for this step.
(13) (3S)-Citryl-CoA <=> Oxaloacetate + Acetyl-CoA. Reaction R00354. No gene is listed for this step.

Galacturonate degradation, bacteria, galacturonate => pyruvate + glyceraldehyde-3P (module M00631, partly present)
(1) D-Galacturonate <=> D-Tagaturonate (R01983, EC 5.3.1.12). Catalysed by glucuronate isomerase: B7495_14920.
(2) D-Tagaturonate <=> D-Altronate. D-Altronate + NAD+ <=> D-Tagaturonate + NADH + H+ (R02555, EC 1.1.1.58). Catalysed by tagaturonate reductase: B7495_14925.
(3) D-Altronate <=> 2-Dehydro-3-deoxy-D-gluconate. Reaction R01540. No gene is listed for this step.
(4) 2-Dehydro-3-deoxy-D-gluconate <=> 2-Dehydro-3-deoxy-6-phospho-D-gluconate. ATP + 2-Dehydro-3-deoxy-D-gluconate <=> ADP + 2-Dehydro-3-deoxy-6-phospho-D-gluconate (R01541, EC 2.7.1.45). Catalysed by 2-dehydro-3-deoxygluconokinase: B7495_14905.
(5) 2-Dehydro-3-deoxy-6-phospho-D-gluconate <=> Pyruvate + D-Glyceraldehyde 3-phosphate. 2-Dehydro-3-deoxy-6-phospho-D-gluconate <=> D-Glyceraldehyde 3-phosphate + Pyruvate (R05605, EC 4.1.2.14). Catalysed by 2-dehydro-3-deoxyphosphogluconate aldolase / (4S)-4-hydroxy-2-oxoglutarate aldolase: B7495_14900.

F420 biosynthesis, archaea (module M00378, partly present)
(1) 5-Amino-6-(1-D-ribitylamino)uracil <=> 5-Amino-5-(4-hydroxybenzyl)-6-(D-ribitylimino)-5,6-dihydrouracil. Reaction R12161. No gene is listed for this step.
(2) 5-Amino-5-(4-hydroxybenzyl)-6-(D-ribitylimino)-5,6-dihydrouracil <=> 7,8-Didemethyl-8-hydroxy-5-deazariboflavin. Reaction R12162. No gene is listed for this step.
(3) New starting compound: (2S)-2-Phospholactate <=> (2S)-Lactyl-2-diphospho-5'-guanosine. (2S)-2-Phospholactate + GTP <=> (2S)-Lactyl-2-diphospho-5'-guanosine + Diphosphate (R09397, EC 2.7.7.68). Catalysed by 2-phospho-L-lactate/phosphoenolpyruvate guanylyltransferase: cofC (B7495_16090).
(4) (2S)-Lactyl-2-diphospho-5'-guanosine + 7,8-Didemethyl-8-hydroxy-5-deazariboflavin <=> Coenzyme F420-0. Reaction R09398. No gene is listed for this step.
(5) Coenzyme F420-0 <=> Coenzyme F420-1. Coenzyme F420-0 + GTP + L-Glutamate <=> Coenzyme F420-1 + GDP + Orthophosphate (R09399, EC 6.3.2.31). Catalysed by coenzyme F420-0:L-glutamate ligase / coenzyme F420-1:gamma-L-glutamate ligase: cofE (B7495_16095).
(6) Coenzyme F420-1 <=> Coenzyme F420. Coenzyme F420-1 + GTP + L-Glutamate <=> Coenzyme F420 + GDP + Orthophosphate (R09400, EC 6.3.2.34). Catalysed by coenzyme F420-0:L-glutamate ligase / coenzyme F420-1:gamma-L-glutamate ligase: cofE.

Assimilatory sulfate reduction, sulfate => H2S (module M00176, partly present)
(1) Sulfate <=> Adenylyl sulfate. ATP + Sulfate <=> Diphosphate + Adenylyl sulfate (R00529, EC 2.7.7.4). Catalysed by sulfate adenylyltransferase subunit 1: B7495_10305; sulfate adenylyltransferase subunit 2: B7495_10300.
(2) Adenylyl sulfate <=> 3'-Phosphoadenylyl sulfate. Reaction R00509. No gene is listed for this step.
(3) 3'-Phosphoadenylyl sulfate <=> Sulfite. Thioredoxin + 3'-Phosphoadenylyl sulfate <=> Thioredoxin disulfide + Sulfite + Adenosine 3',5'-bisphosphate (R02021, EC 1.8.4.8). Catalysed by phosphoadenosine phosphosulfate reductase: B7495_10295.
(4) Sulfite <=> Hydrogen sulfide. Hydrogen sulfide + 6 Oxidized ferredoxin + 3 H2O <=> Sulfite + 6 Reduced ferredoxin + 6 H+ (R00859, EC 1.8.7.1). Catalysed by sulfite reductase (ferredoxin): B7495_10290.

Denitrification, nitrate => nitrogen (module M00529, partly present)
(1) Nitrate <=> Nitrite. Reaction R00798 (B7495_05420, B7495_10885, B7495_16060, narH, B7495_05415, narI), as in step 1 of module M00530.
(2) Nitrite <=> Nitric oxide. Nitric oxide + H2O + Ferricytochrome c <=> Nitrite + Ferrocytochrome c + H+ (R00783, EC 1.7.2.1). Catalysed by nitrite reductase (NO-forming): B7495_16005. Alternatively: Nitric oxide + H2O + Oxidized azurin <=> Nitrite + Reduced azurin + H+ (R00785, EC 1.7.2.1). Catalysed by nitrite reductase (NO-forming): B7495_16005.
(3) Nitric oxide <=> Nitrous oxide. Reaction R00294. No gene is listed for this step.
(4) Nitrous oxide <=> Nitrogen. Reaction R02804. No gene is listed for this step.

Further reactions
* Acetyl-CoA <=> Malonyl-CoA. ATP + Acetyl-CoA + HCO3- <=> ADP + Orthophosphate + Malonyl-CoA (R00742, EC 6.4.1.2). Catalysed by acetyl-CoA/propionyl-CoA/long-chain acyl-CoA carboxylase, biotin carboxylase, biotin carboxyl carrier protein: B7495_02935.
* Propenoyl-CoA <=> Propanoyl-CoA. Propanoyl-CoA + NADP+ <=> Propenoyl-CoA + NADPH + H+ (R00919, EC 1.3.1.-). Catalysed by acrylyl-CoA reductase (NADPH): B7495_00565.
* Propanoyl-CoA <=> (S)-Methylmalonyl-CoA. ATP + Propanoyl-CoA + HCO3- <=> ADP + Orthophosphate + (S)-Methylmalonyl-CoA (R01859, EC 6.4.1.3). Catalysed by acetyl-CoA/propionyl-CoA/long-chain acyl-CoA carboxylase, biotin carboxylase, biotin carboxyl carrier protein: B7495_02935; propionyl-CoA/long-chain acyl-CoA carboxylase carboxyl transferase subunit: B7495_02970.
* Acetoacetyl-CoA <=> Acetyl-CoA. 2 Acetyl-CoA <=> CoA + Acetoacetyl-CoA (R00238, EC 2.3.1.16, 2.3.1.9). Catalysed by acetyl-CoA C-acetyltransferase: B7495_09710; acetyl-CoA acyltransferase: B7495_02665, B7495_09405.
* Catechol <=> 2-Hydroxymuconate semialdehyde. Catechol + Oxygen <=> 2-Hydroxymuconate semialdehyde (R00816, EC 1.13.11.2). Catalysed by catechol 2,3-dioxygenase: B7495_16640.
* 2-Hydroxymuconate <=> gamma-Oxalocrotonate (R03966, EC 5.3.2.6). Catalysed by 4-oxalocrotonate tautomerase: B7495_17355.
* Acetaldehyde <=> Acetyl-CoA. Acetaldehyde + CoA + NAD+ <=> Acetyl-CoA + NADH + H+ (R00228, EC 1.2.1.10). Catalysed by acetaldehyde dehydrogenase / alcohol dehydrogenase: B7495_04520.
* 4-Methylcatechol <=> 2-Hydroxy-5-methyl-cis,cis-muconic semialdehyde. 4-Methylcatechol + Oxygen <=> 2-Hydroxy-5-methyl-cis,cis-muconic semialdehyde (R05295, EC 1.13.11.2). Catalysed by catechol 2,3-dioxygenase: B7495_16640.
* 2-Hydroxy-5-methyl-cis,cis-muconate <=> 2-Oxo-5-methyl-cis-muconate (R05389, EC 5.3.2.6). Catalysed by 4-oxalocrotonate tautomerase: B7495_17355.
* Oxaloacetate + Acetyl-CoA <=> Citrate. Citrate + CoA <=> Acetyl-CoA + H2O + Oxaloacetate (R00351, EC 2.3.3.1, 2.3.3.5). Catalysed by citrate synthase: B7495_05105; 2-methylcitrate synthase: B7495_03550.
* Isocitrate <=> Oxalosuccinate. Isocitrate + NADP+ <=> Oxalosuccinate + NADPH + H+ (R01899, EC 1.1.1.42). Catalysed by isocitrate dehydrogenase: B7495_13880.
* Oxalosuccinate <=> 2-Oxoglutarate. Oxalosuccinate <=> 2-Oxoglutarate + CO2 (R00268, EC 1.1.1.42). Catalysed by isocitrate dehydrogenase: B7495_13880.
* 2-Oxoglutarate <=> L-Glutamate. L-Glutamate + NADP+ + H2O <=> 2-Oxoglutarate + Ammonia + NADPH + H+ (R00248, EC 1.4.1.13, 1.4.1.4). Catalysed by glutamate dehydrogenase (NADP+): B7495_00440; glutamate synthase (NADPH) large chain: B7495_08930; glutamate synthase (NADPH) small chain: gltD (B7495_08925).
* 5-Aminopentanoate <=> 5-Oxopentanoate. 5-Aminopentanoate + 2-Oxoglutarate <=> 5-Oxopentanoate + L-Glutamate (R02274, EC 2.6.1.48). Catalysed by 4-aminobutyrate aminotransferase / (S)-3-amino-2-methylpropionate transaminase / 5-aminovalerate transaminase: gabT (B7495_04270), B7495_04280.
* 5-Oxopentanoate <=> Glutarate. 5-Oxopentanoate + NAD+ + H2O <=> Glutarate + NADH + H+ (R02401, EC 1.2.1.20). Catalysed by succinate-semialdehyde dehydrogenase / glutarate-semialdehyde dehydrogenase: B7495_02645, gabD2 (B7495_05150).
* (S)-2-Hydroxyglutarate <=> 2-Oxoglutarate. (S)-2-Hydroxyglutarate + Quinone <=> 2-Oxoglutarate + Hydroquinone (R12217, EC 1.1.5.13). Catalysed by (S)-2-hydroxyglutarate dehydrogenase: B7495_15655.
* Glutaryl-CoA <=> Crotonoyl-CoA. Glutaryl-CoA + Electron-transferring flavoprotein <=> Crotonoyl-CoA + Reduced electron-transferring flavoprotein + CO2 (R02488, EC 1.3.8.6). Catalysed by glutaryl-CoA dehydrogenase: B7495_03145.
* Glycine <=> L-Serine. 5,10-Methylenetetrahydrofolate + Glycine + H2O <=> Tetrahydrofolate + L-Serine (R00945, EC 2.1.2.1). Catalysed by glycine hydroxymethyltransferase: B7495_13805.
* D-Glycerate <=> 2-Phospho-D-glycerate. D-Glycerate + ATP <=> 2-Phospho-D-glycerate + ADP (R08572, EC 2.7.1.165). Catalysed by glycerate 2-kinase: B7495_01970.
* 2-Phospho-D-glycerate <=> Phosphoenolpyruvate. 2-Phospho-D-glycerate <=> Phosphoenolpyruvate + H2O (R00658, EC 4.2.1.11). Catalysed by enolase 1/2/3: B7495_11735.
* trans-Cinnamate <=> cis-3-(3-Carboxyethenyl)-3,5-cyclohexadiene-1,2-diol. trans-Cinnamate + Oxygen + NADH + H+ <=> cis-3-(3-Carboxyethenyl)-3,5-cyclohexadiene-1,2-diol + NAD+ (R06783, EC 1.14.12.19). Catalysed by 3-phenylpropionate/trans-cinnamate dioxygenase ferredoxin component: B7495_08770, B7495_16020.
* 3-Oxoadipyl-CoA <=> Succinyl-CoA. Succinyl-CoA + Acetyl-CoA <=> CoA + 3-Oxoadipyl-CoA (R00829, EC 2.3.1.16). Catalysed by acetyl-CoA acyltransferase: B7495_02665, B7495_09405.
* 5,10-Methylenetetrahydromethanopterin <=> 5-Methyl-5,6,7,8-tetrahydromethanopterin. 5,10-Methylenetetrahydromethanopterin + Reduced coenzyme F420 <=> 5-Methyl-5,6,7,8-tetrahydromethanopterin + Coenzyme F420 (R04464, EC 1.5.98.2). Catalysed by 5,10-methylenetetrahydromethanopterin reductase: B7495_09995.
* Acetate <=> Acetyl-CoA. ATP + Acetate + CoA <=> AMP + Diphosphate + Acetyl-CoA (R00235, EC 6.2.1.1). Catalysed by acetyl-CoA synthetase: acs (B7495_02495), B7495_04975, B7495_06855, acs (B7495_16240).
* 10-Formyltetrahydrofolate <=> 5,10-Methenyltetrahydrofolate. 5,10-Methenyltetrahydrofolate + H2O <=> 10-Formyltetrahydrofolate + H+ (R01655, EC 3.5.4.9). Catalysed by methylenetetrahydrofolate dehydrogenase (NADP+) / methenyltetrahydrofolate cyclohydrolase: B7495_13800.
* 5,10-Methenyltetrahydrofolate <=> 5,10-Methylenetetrahydrofolate. 5,10-Methylenetetrahydrofolate + NADP+ <=> 5,10-Methenyltetrahydrofolate + NADPH (R01220, EC 1.5.1.5). Catalysed by methylenetetrahydrofolate dehydrogenase (NADP+) / methenyltetrahydrofolate cyclohydrolase: B7495_13800.
* 5,10-Methylenetetrahydrofolate <=> 5-Methyltetrahydrofolate. 5-Methyltetrahydrofolate + NAD+ <=> 5,10-Methylenetetrahydrofolate + NADH + H+ (R07168, EC 1.5.1.54). Catalysed by methylenetetrahydrofolate reductase (NADH): B7495_05720.
* (2R)-O-Phospho-3-sulfolactate <=> (2R)-3-Sulfolactate. (2R)-O-Phospho-3-sulfolactate + H2O <=> (2R)-3-Sulfolactate + Orthophosphate (R05789, EC 3.1.3.71). Catalysed by 2-phosphosulfolactate phosphatase: B7495_14685.
* (2R)-3-Sulfolactate <=> 3-Sulfopyruvate. (2R)-3-Sulfolactate + NAD+ <=> 3-Sulfopyruvate + NADH + H+ (R07136, EC 1.1.1.37). Catalysed by malate dehydrogenase: B7495_04120.
* L-Aspartate <=> 4-Phospho-L-aspartate. ATP + L-Aspartate <=> ADP + 4-Phospho-L-aspartate (R00480, EC 2.7.2.4). Catalysed by aspartate kinase: B7495_02275.
* 4-Phospho-L-aspartate <=> L-Aspartate 4-semialdehyde. L-Aspartate 4-semialdehyde + Orthophosphate + NADP+ <=> 4-Phospho-L-aspartate + NADPH + H+ (R02291, EC 1.2.1.11). Catalysed by aspartate-semialdehyde dehydrogenase: B7495_02280.
* Ascorbate <=> L-Ascorbate 6-phosphate. Protein N(pi)-phospho-L-histidine + Ascorbate <=> Protein histidine + L-Ascorbate 6-phosphate (R07671, EC 2.7.1.194). Catalysed by ascorbate PTS system EIIA or EIIAB component: B7495_02910, B7495_12605; ascorbate PTS system EIIB component: B7495_02915, B7495_12600; ascorbate PTS system EIIC component: B7495_12595.
* L-Ribulose 5-phosphate <=> D-Xylulose 5-phosphate (R05850, EC 5.1.3.4). Catalysed by L-ribulose-5-phosphate 4-epimerase: B7495_01695, B7495_14870.
* 3-Oxopropanoate <=> Acetyl-CoA. 3-Oxopropanoate + CoA + NAD+ <=> Acetyl-CoA + CO2 + NADH + H+ (R00705, EC 1.2.1.18, 1.2.1.27). Catalysed by malonate-semialdehyde dehydrogenase (acetylating) / methylmalonate-semialdehyde dehydrogenase: mmsA (B7495_15900).
* 3-Oxopropanoate <=> Acetyl-CoA. 3-Oxopropanoate + CoA + NADP+ <=> Acetyl-CoA + CO2 + NADPH + H+ (R00706, EC 1.2.1.18). Catalysed by malonate-semialdehyde dehydrogenase (acetylating) / methylmalonate-semialdehyde dehydrogenase: mmsA.
* D-Fructose 6-phosphate <=> D-Fructose 1,6-bisphosphate. ATP + D-Fructose 6-phosphate <=> ADP + D-Fructose 1,6-bisphosphate (R00756, EC 2.7.1.11). Catalysed by 6-phosphofructokinase 2: B7495_06740; ATP-dependent phosphofructokinase / diphosphate-dependent phosphofructokinase: B7495_05270.
* 2-Oxo-2,3-dihydrofuran-5-acetate <=> 3-Oxoadipate. 2-Oxo-2,3-dihydrofuran-5-acetate + H2O <=> 3-Oxoadipate (R02991, EC 3.1.1.24). Catalysed by 3-oxoadipate enol-lactonase: B7495_16130.
* Acetaldehyde <=> Acetate. Acetaldehyde + NAD+ + H2O <=> Acetate + NADH + H+ (R00710, EC 1.2.1.3). Catalysed by aldehyde dehydrogenase (NAD+): B7495_14240.
* Acetaldehyde <=> Acetate. Acetaldehyde + NADP+ + H2O <=> Acetate + NADPH + H+ (R00711, EC 1.2.1.-). Catalysed by aldehyde dehydrogenase: B7495_09130.
